KBase model GCF_001262015.1: D-Glutamine and D-glutamate metabolism
Organism: Prevotella fusca JCM 17724
3 reactions and 3 genes.
The model file names no subsystems; reactions are grouped by the subsystem or pathway that their identifiers have in BiGG, VMH, KEGG or MetaCyc, so a group may be only a fragment of its pathway.

- ATP + L-Alanine + UDP-MurNAc => ADP + Phosphate + H+ + UDP-N-acetylmuramoyl-L-alanine in the cytosol. UDP-N-acetylmuramate:L-alanine ligase (ADP-forming) (EC 6.3.2.8), encoded by ADJ77_RS05335. KEGG R03193.
- ATP + D-Glutamate + UDP-N-acetylmuramoyl-L-alanine => ADP + Phosphate + H+ + UDP-N-acetylmuramoyl-L-alanyl-D-glutamate in the cytosol. UDP-N-acetylmuramoyl-L-alanine:D-glutamate ligase(ADP-forming) (EC 6.3.2.9), encoded by ADJ77_RS05320. KEGG R02783.
- L-Glutamate <=> D-Glutamate in the cytosol. glutamate racemase (EC 5.1.1.3), encoded by ADJ77_RS06590. KEGG R00260.